Cyanoamino acid metabolism in Chlamydia trachomatis L3/404/LN
Subsystem of Path2Models BMID000000142639, a genome-scale metabolic model of Chlamydia trachomatis L3/404/LN. It holds 1 reaction and 2 genes.
The model assigns no subsystems; reactions are grouped by the KEGG pathway of their KEGG reaction, so a group may be only a fragment of its pathway. Arrows are two-way because the pipeline did not curate directions.

reaction | equation | compartment | EC | gene rule | PMID
5,10-Methylenetetrahydrofolate:glycine hydroxymethyltransferase | (6R)-5,10-methylenetetrahydrofolate + H2O + glycine ⇌ L-serine + (6S)-5,6,7,8-tetrahydrofolate | intracellular | 2.1.2.1 | L3404_00451 or MetaCyc_GJU4_458_MONOMER | -